AGORA2 Escherichia coli KTE53: Valine, leucine, and isoleucine metabolism
Organism: Escherichia coli KTE53
31 reactions and 39 genes.

reaction | equation | compartment | EC | gene rule | PMID
ACOADH2: acyl-CoA dehydrogenase (Isobutiryl-CoA) | 2 isobutyryl-CoA(4-) + O2 => 2 2-Methylprop-2-enoyl-CoA + 2 H2O | cytosol | 1.3.8.1 | A1SE_RS19235 | -
ALAM: (2S)-alpha-Leucine 2,3-aminomutase | L-leucine <=> (3R)-beta-Leucine | cytosol | - | A1SE_RS08340 | -
DHAD1: dihydroxy-acid dehydratase (2,3-dihydroxy-3-methylbutanoate) | (R)-2,3-Dihydroxy-3-methylbutanoate => 3-methyl-2-oxobutanoate + H2O | cytosol | 4.2.1.9 | 1182660.3.4808.peg | -
3MOBS: 3-methyl-2-oxobutanoate synthase | 3-Carboxy-3-hydroxy-4-methylpentanoate + CoA + H+ <=> 3-methyl-2-oxobutanoate + Acetyl-CoA + H2O | cytosol | 2.3.3.13, 4.1.3.12 | 1182660.3.534.peg | -
VALTA: Valine Transaminase | 2-Oxoglutarate + L-valine <=> 3-methyl-2-oxobutanoate + L-glutamate | cytosol | 2.6.1.42, 2.6.1.6 | 1182660.3.4807_18.peg | -
VPAMTr: Valine-pyruvate aminotransferase, reversible | Pyruvate + L-valine <=> 3-methyl-2-oxobutanoate + L-alanine | cytosol | 2.6.1.66 | 1182660.3.4571.peg | -
ILETA: Isoleucine Transaminase | 2-Oxoglutarate + L-isoleucine <=> 3-methyl-2-oxopentanoate + L-glutamate | cytosol | 2.6.1.42 | 1182660.3.4807_18.peg | -
OIVD3: 2-oxoisovalerate dehydrogenase (acylating; 3-methyl-2-oxopentanoate) | 3-methyl-2-oxopentanoate + CoA + NAD+ => 2-methylbutanoyl-CoA(4-) + CO2 + NADH | cytosol | 1.2.1.25 | - | -
ACOAD20: (S)-2-methylbutanoyl-CoA:oxygen 2,3-oxidoreductase | 2 2-methylbutanoyl-CoA(4-) + O2 => 2 2-methylcrotonoyl-CoA(4-) + 2 H2O | cytosol | 1.3.8.1 | A1SE_RS19235 | -
LEUTA: Leucine Transaminase | 2-Oxoglutarate + L-leucine <=> 4-methyl-2-oxopentanoate + L-glutamate | cytosol | 2.6.1.42, 2.6.1.6, 2.6.1.67 | 1182660.3.4807_18.peg | -
OIVD1r: 2-oxoisovalerate dehydrogenase (acylating; 4-methyl-2-oxopentaoate) | 4-methyl-2-oxopentanoate + CoA + NAD+ <=> CO2 + Isovaleryl-CoA + NADH | cytosol | 1.2.1.25 | - | -
HIBD: 3 hydroxyisobutyrate dehydrogenase | 3-hydroxy-2-methylpropanoate + NAD+ => 2-methyl-3-oxopropanoate + H+ + NADH | cytosol | 1.1.1.31 | A1SE_RS07995 or A1SE_RS20310 | -
IPMD2: (2R,3S)-3-methylmalate:NAD+ oxidoreductase | D-erythro-3-Methylmalate + NAD+ => 2-Oxobutanoate + CO2 + NADH | cytosol | - | 1182660.3.533.peg | -
ACHBPL: (S)-2-Aceto-2-hydroxybutanoate pyruvate-lyase (carboxylating) | 2-Oxobutanoate + Hydroxy ethyl Thiamin diphosphate <=> (S)-2-Aceto-2-hydroxybutanoate + Thiamine diphosphate | cytosol | 2.2.1.6 | 1182660.3.3781_7.peg or 1182660.3.4722_7.peg or 1182660.3.4723_6.peg or 1182660.3.4805_6.peg or 1182660.3.4806_7.peg or 1182660.3.538_6.peg or 1182660.3.539_7.peg | -
2AHBUTI: (S)-2-Aceto-2-hydroxybutanoate isomerase | (S)-2-Aceto-2-hydroxybutanoate <=> (R)-3-Hydroxy-3-methyl-2-oxopentanoate | cytosol | 1.1.1.86, 5.4.99.3 | (A1SE_RS20760 or WP_000024951.1) or (WP_000024951.1 or A1SE_RS20760) | -
23DHMPO: (R)-2,3-Dihydroxy-3-methylpentanoate:NADP+ oxidoreductase | (R)-2,3-Dihydroxy-3-methylpentanoate + NADP+ <=> (R)-3-Hydroxy-3-methyl-2-oxopentanoate + H+ + NADPH | cytosol | 1.1.1.86 | (A1SE_RS20760 or WP_000024951.1) or (A1SE_RS20760 or WP_000024951.1) | -
KARA2: ketol-acid reductoisomerase (2-Acetolactate) | (S)-2-Aceto-2-hydroxybutanoate + H+ + NADPH <=> (R)-2,3-Dihydroxy-3-methylpentanoate + NADP+ | cytosol | 1.1.1.86 | 1182660.3.4811.peg | -
DHAD2: Dihydroxy-acid dehydratase (2,3-dihydroxy-3-methylpentanoate) | (R)-2,3-Dihydroxy-3-methylpentanoate => 3-methyl-2-oxopentanoate + H2O | cytosol | 4.2.1.9 | 1182660.3.4808.peg | -
ACLS_a: pyruvatethiamin diphosphate acetaldehydetransferase | H+ + Pyruvate + Thiamine diphosphate => CO2 + Hydroxy ethyl Thiamin diphosphate | cytosol | 2.2.1.6 | ((WP_001252744.1 or A1SE_RS00390 or A1SE_RS0125535 or A1SE_RS20785 or A1SE_RS21445 or A1SE_RS0125540) and (A1SE_RS00385 or A1SE_RS20790 or A1SE_RS21450)) or A1SE_RS21255 or (WP_001315617.1 or WP_000751634.1 or WP_000168476.1) | -
ACLS_b: 2-Acetolactate pyruvate-lyase (carboxylating) | (S)-2-Acetolactate + Thiamine diphosphate <=> Hydroxy ethyl Thiamin diphosphate + Pyruvate | cytosol | 2.2.1.6 | 1182660.3.3781_7.peg or 1182660.3.4722_7.peg or 1182660.3.4723_6.peg or 1182660.3.4805_6.peg or 1182660.3.4806_7.peg or 1182660.3.538_6.peg or 1182660.3.539_7.peg | -
ACLS: acetolactate synthase | H+ + 2 Pyruvate => (S)-2-Acetolactate + CO2 | cytosol | 2.2.1.6 | WP_000168476.1 or WP_000751634.1 or WP_001315617.1 | -
ALACI: (S)-2-Acetolactate isomerase | (S)-2-Acetolactate <=> 2-Oxo-3-hydroxyisovalerate | cytosol | 5.4.99.3, 1.1.1.86 | 1182660.3.4811.peg | -
KARA3: ketol-acid reductoisomerase (2,3-dihydroxy-3-methylbutanoate) | (R)-2,3-Dihydroxy-3-methylbutanoate + NADP+ <=> 2-Oxo-3-hydroxyisovalerate + H+ + NADPH | cytosol | 1.1.1.86 | 1182660.3.4811.peg | -
KARA1: ketol-acid reductoisomerase (2,3-dihydroxy-3-methylbutanoate) | (R)-2,3-Dihydroxy-3-methylbutanoate + NADP+ <=> (S)-2-Acetolactate + H+ + NADPH | cytosol | 1.1.1.86 | 1182660.3.4811.peg | -
LPAMS: Lipoamide synthase | S-Acetyldihydrolipoamide + Thiamine diphosphate => Hydroxy ethyl Thiamin diphosphate + lipoamide | cytosol | 1.2.4.1 | A1SE_RS21255 | -
IPMDr: 3-isopropylmalate dehydrogenase (EC 1.1.1.85) | 3-Carboxy-2-hydroxy-4-methylpentanoate + NAD+ <=> 3-Carboxy-4-methyl-2-oxopentanoate + H+ + NADH | cytosol | 1.1.1.85 | 1182660.3.533.peg | -
OMCDC: 2-Oxo-4-methyl-3-carboxypentanoate decarboxylation | 3-Carboxy-4-methyl-2-oxopentanoate + H+ => 4-methyl-2-oxopentanoate + CO2 | cytosol | 1.1.1.85 | - | -
IPPMIa: 3-isopropylmalate dehydratase | 3-Carboxy-2-hydroxy-4-methylpentanoate <=> 2-Isopropylmaleate + H2O | cytosol | 4.2.1.33 | 1182660.3.531_16.peg or 1182660.3.532_15.peg | -
IPPMIb: 2-isopropylmalate hydratase | 2-Isopropylmaleate + H2O <=> 3-Carboxy-3-hydroxy-4-methylpentanoate | cytosol | 4.2.1.33 | 1182660.3.531_16.peg or 1182660.3.532_15.peg | -
MACCOAT: 2-Methylacetyl-CoA thiolase | 2-methylacetoacetyl-CoA(4-) + CoA => Acetyl-CoA + Propanoyl-CoA | cytosol | 2.3.1.16 | A1SE_RS07990 or WP_000438745.1 or A1SE_RS20315 or WP_000531944.1 | -
MMCOAHL: (2R,3S)-2-methylmalyl-CoA hydro-lyase (2-methylfumaryl-CoA-forming) | L-erythro-3-Methylmalyl-CoA <=> H2O + H+ + Mesaconyl-CoA | cytosol | - | WP_001059069.1 or A1SE_RS07995 or A1SE_RS20310 | -